One subsystem of The Consensus Genome-Scale Metabolic Model of Yeast (hongzhonglu/digital_cell_course), a genome-scale metabolic model of Saccharomyces cerevisiae S288C: 5 reactions and 1 gene.

1. arabinose reductase, EC 1.1.1.-, 1.1.1.21
   H+ + L-arabinose + NADPH → L-arabinitol + NADP(+)  (cytoplasm)
   Genes: GRE3

2. L-arabinitol:NAD+ 4-oxidoreductase (L-xylulose-forming), EC 1.1.1.12
   L-arabinitol + NAD → H+ + NADH + L-xylulose  (cytoplasm)
   Note: added after the Biolog update (PR #149); rhea:16381;D-arabinose_C Source | MetaNetX ID curated (PR #220)

3. Xylitol:NADP+ 4-oxidoreductase (L-xylulose-forming), EC 1.1.1.10
   H+ + NADPH + L-xylulose ⇌ NADP(+) + xylitol  (cytoplasm)
   Note: added after the Biolog update (PR #149); rhea:17025;D-arabinose_C Source

4. xylose reductase, EC 1.1.1.-, 1.1.1.21
   D-xylose + H+ + NADPH → NADP(+) + xylitol  (cytoplasm)
   Genes: GRE3

5. D-arabinitol:NAT 4-oxidoreductase, EC 1.1.1.11
   NAD + D-arabinitol → D-xylulose + H+ + NADH  (cytoplasm)
   Note: added after the Biolog update (PR #149); rhea:17921;D-arabinose_C Source

Subsystem: Pentose and glucuronate interconversions